AGORA 1.03 Methanobrevibacter smithii ATCC 35061: Vitamin B6 metabolism
Organism: Methanobrevibacter smithii ATCC 35061
3 reactions and 3 genes.

- H2O + O-Phospho-4-hydroxy-L-threonine => 4-Hydroxy-L-threonine + phosphate in the cytosol. 4-Hydroxy-L-threonine synthase (EC 4.2.3, 4.2.3.1), encoded by peg.217.
- 2-Amino-3-oxo-4-phosphonooxybutyrate + H+ => 3-Amino-2-oxopropyl phosphate + CO2 in the cytosol. 4-hydroxythreonine-4-phosphate dehydrogenase, spontaneous (no gene).
- Glyceraldehyde 3-phosphate + L-glutamine + D-ribulose 5-phosphate(2-) => L-glutamate(1-) + 3 H2O + H+ + phosphate + Pyridoxal 5-phosphate in the cytosol. Pyridoxine biosynthesis glutamine amidotransferase, encoded by (peg.1681) or (peg.372).